adenosine deoxyribonucleotides de novo biosynthesis II in an organism or community that the file does not name
Subsystem of Clostridium_sp_M62 (aitorres2/Analysis-of-Metabolic-Interactions-in-a-Synthetic-Consortium-Including-Butyrogenic-Gut-Microbes), a genome-scale metabolic model of an organism or community that the file does not name. It holds 16 reactions and 2 genes.

1. ATP:2'-deoxy-5-hydroxymethylcytidine-5'-diphosphate phosphotransferase, EC 2.7.4.6
   ATP + 2'-Deoxy-5-hydroxymethylcytidine-5'-diphosphate <=> ADP + 2'-Deoxy-5-hydroxymethylcytidine-5'-triphosphate  (cytosol)
   Genes: contig_24_53287_52649

2. ATP:UDP phosphotransferase, EC 2.7.4.6
   ATP + UDP <=> ADP + UTP  (cytosol)
   Genes: contig_24_53287_52649

3. Anaerobic Uridine desoxribonucleotide-triphosphate reductase, EC 1.1.98.6
   H+ + Formate + UTP => H2O + CO2 + dUTP  (cytosol)
   Genes: contig_29_108729_106618

4. ATP:dUDP phosphotransferase, EC 2.7.4.6
   ATP + dUDP <=> ADP + dUTP  (cytosol)
   Genes: contig_24_53287_52649

5. ATP:GDP phosphotransferase, EC 2.7.4.6
   ATP + GDP <=> ADP + GTP  (cytosol)
   Genes: contig_24_53287_52649

6. ATP:nucleoside-diphosphate phosphotransferase, EC 2.7.4.6
   ATP + NDP <=> ADP + NTP  (cytosol)
   Genes: contig_24_53287_52649

7. ATP:CDP phosphotransferase, EC 2.7.4.6
   ATP + CDP <=> ADP + CTP  (cytosol)
   Genes: contig_24_53287_52649

8. Anaerobic Cytosine desoxribonucleotide-triphosphate reductase, EC 1.1.98.6
   H+ + Formate + CTP => H2O + CO2 + dCTP  (cytosol)
   Genes: contig_29_108729_106618

9. ATP:dCDP phosphotransferase, EC 2.7.4.6
   ATP + dCDP <=> ADP + dCTP  (cytosol)
   Genes: contig_24_53287_52649

10. ATP:IDP phosphotransferase, EC 2.7.4.6
   ATP + IDP <=> ADP + ITP  (cytosol)
   Genes: contig_24_53287_52649

11. ATP:dADP phosphotransferase, EC 2.7.4.6
   ATP + dADP <=> ADP + dATP  (cytosol)
   Genes: contig_24_53287_52649

12. ATP:dGDP phosphotransferase, EC 2.7.4.6
   ATP + dGDP <=> ADP + dGTP  (cytosol)
   Genes: contig_24_53287_52649

13. ATP:dTDP phosphotransferase, EC 2.7.4.6
   ATP + dTDP <=> ADP + TTP  (cytosol)
   Genes: contig_24_53287_52649

14. ATP:dIDP phosphotransferase, EC 2.7.4.6
   ATP + dIDP <=> ADP + dITP  (cytosol)
   Genes: contig_24_53287_52649

15. Anaerobic Adenosine desoxribonucleotide-triphosphate reductase, EC 1.1.98.6
   H+ + ATP + Formate => H2O + CO2 + dATP  (cytosol)
   Genes: contig_29_108729_106618

16. Anaerobic Guanine desoxribonucleotide-triphosphate reductase, EC 1.1.98.6
   H+ + Formate + GTP => H2O + CO2 + dGTP  (cytosol)
   Genes: contig_29_108729_106618